Pyruvate metabolism in Actinomyces naeslundii str Howell 279
Subsystem of AGORA2 Actinomyces naeslundii str Howell 279, a genome-scale metabolic model of Actinomyces naeslundii str Howell 279, version 2.01. It holds 18 reactions and 22 genes.

1. 2-Oxogluterate synthase (AKGS), EC 1.2.4.2, 1.8.1.4, 2.3.1.61
   CO2 + NADH + Succinyl-CoA -> 2-Oxoglutarate + CoA + NAD+  (cytosol)
   Genes: g.24325.CDS.2583 or g.24325.CDS.2583

2. alcohol dehydrogenase (glycerol) (ALCD19), EC 1.1.1.1
   D-Glyceraldehyde + H+ + NADH <-> Glycerol + NAD+  (cytosol)
   Genes: g.24325.CDS.1415

3. Dihydroxyacetone phosphotransferase (DHAPT), EC 2.7.1.121
   glycerone + Phosphoenolpyruvate -> Dihydroxyacetone phosphate + Pyruvate  (cytosol)
   Genes: g.24325.CDS.1510 or g.24325.CDS.1510 or (g.24325.CDS.2116 or g.24325.CDS.1635) or g.24325.CDS.1585

4. D-Lactate Dehydrogenase (LDH_D), EC 1.1.1.28
   D-lactate + NAD+ <-> H+ + NADH + Pyruvate  (cytosol)

5. pyruvate formate lyase (PFL), EC 2.3.1.54
   CoA + Pyruvate -> Acetyl-CoA + Formate  (cytosol)
   Genes: (g.24325.CDS.2058 or g.24325.CDS.2571) or g.24325.CDS.2440

6. Acetyl-CoA:carbon-dioxide ligase (ADP-forming) (ACCOACL), EC 6.4.1.2
   Acetyl-CoA + Carboxybiotin-carboxyl-carrier protein -> Holocarboxylase (biotin covalent bound to Lys residue of apoC) + Malonyl-CoA  (cytosol)
   Genes: g.24325.CDS.2044 and g.24325.CDS.2044

7. phosphotransacetylase (PTAr), EC 2.3.1.8
   Acetyl-CoA + phosphate <-> Acetyl phosphate + CoA  (cytosol)
   Genes: g.24325.CDS.2010

8. acetate kinase (ACKr), EC 2.7.2.1
   Acetate + ATP <-> Acetyl phosphate + ADP  (cytosol)
   Genes: g.24325.CDS.2277

9. acylphosphatase (2) (ACYP_2), EC 3.6.1.7
   Acetyl phosphate + H2O -> Acetate + H+ + phosphate  (cytosol)
   Genes: g.24325.CDS.1850

10. Pyrophosphate:acetate phosphotransferase (PPIACPT)
   Acetate + Diphosphate -> Acetyl phosphate + phosphate  (cytosol)
   Genes: g.24325.CDS.1973

11. pyruvate oxidase (POX), EC 1.2.2.2
   H2O + Pyruvate + Ubiquinone-8 -> Acetate + CO2 + Ubiquinol-8  (cytosol)
   Genes: g.24325.CDS.1201

12. Hydroxyacylglutathione Hydrolase (GLYOX), EC 3.1.2.6
   H2O + (R)-S-lactoylglutathionate(1-) -> Reduced glutathione + H+ + D-lactate  (cytosol)
   Genes: g.24325.CDS.129

13. S lactate acetaldehyde lyase formate forming (LACL)
   L-lactate -> Acetaldehyde + Formate  (cytosol)
   Genes: g.24325.CDS.1317 or g.24325.CDS.1744

14. Lactaldehyde reductase (glycolaldehyde) (LCAR2)
   glycolaldehyde + H+ + NADH <-> 1,2-Ethanediol + NAD+  (cytosol)
   Genes: g.24325.CDS.2350

15. L-Lactate dehydrogenase, irreversible (L_LACD)
   2 Ferricytochrome c + L-lactate -> 2 Ferrocytochrome C + 2 H+ + Pyruvate  (cytosol)
   Genes: g.24325.CDS.362 or g.24325.CDS.1921

16. L-Lactate dehydrogenase (ubiquinone) (L_LACD2), EC 1.1.2.3
   L-lactate + Ubiquinone-8 -> Pyruvate + Ubiquinol-8  (cytosol)
   Genes: g.24325.CDS.362 or g.24325.CDS.1921

17. L-Lactate dehydrogenase (menaquinone) (L_LACD3), EC 1.1.2.3
   L-lactate + Menaquinone 8 -> Menaquinol 8 + Pyruvate  (cytosol)
   Genes: g.24325.CDS.362 or g.24325.CDS.1921

18. Malic Enzyme (NADP) (ME2), EC 1.1.1.40
   L-malate + NADP+ -> CO2 + NADPH + Pyruvate  (cytosol)
   Genes: g.24325.CDS.1716

Genes: g.24325.CDS.2044, g.24325.CDS.2277, g.24325.CDS.1850, g.24325.CDS.2583, g.24325.CDS.1415, g.24325.CDS.1510, g.24325.CDS.2116, g.24325.CDS.1635, g.24325.CDS.1585, g.24325.CDS.129, g.24325.CDS.1317, g.24325.CDS.1744, g.24325.CDS.2350, g.24325.CDS.362, g.24325.CDS.1921, g.24325.CDS.1716, g.24325.CDS.2058, g.24325.CDS.2571, g.24325.CDS.2440, g.24325.CDS.1201, g.24325.CDS.1973, g.24325.CDS.2010